One subsystem of FNEF8-bin_7_model_KBase_model (celawson87/reverseEcology), a genome-scale metabolic model of an organism or community that the file does not name: 60 reactions and 79 genes.
The model file names no subsystems; reactions are grouped by the subsystem or pathway that their identifiers have in BiGG, VMH, KEGG or MetaCyc, so a group may be only a fragment of its pathway.

reaction | equation | compartment | EC | gene rule | PMID
hydrogenase (ubiquinone-8: 2 protons) | 2 H+ [cytosol_0] + H2 [cytosol_0] + Ubiquinone-8 [cytosol_0] -> 2 H+ [extracellular_0] + Ubiquinol-8 [cytosol_0] | several | 1.18.99.1 | FNEF8-bin_7.genome.CDS.2488 or FNEF8-bin_7.genome.CDS.2980 | -
D xylose transport via ABC system | H2O [cytosol_0] + ATP [cytosol_0] + Xylose [extracellular_0] -> ADP [cytosol_0] + Phosphate [cytosol_0] + H+ [cytosol_0] + Xylose [cytosol_0] | several | - | FNEF8-bin_7.genome.CDS.3589 | -
oligopeptide transporting ATPase | H2O [cytosol_0] + ATP [cytosol_0] + L-alanylglycine [extracellular_0] -> ADP [cytosol_0] + Phosphate [cytosol_0] + H+ [cytosol_0] + L-alanylglycine [cytosol_0] | several | 3.6.3.23, 3.A.1.5.- | ((FNEF8-bin_7.genome.CDS.3456 or FNEF8-bin_7.genome.CDS.3328)) or ((FNEF8-bin_7.genome.CDS.2330)) or ((FNEF8-bin_7.genome.CDS.3327)) or ((FNEF8-bin_7.genome.CDS.3453 or FNEF8-bin_7.genome.CDS.3325)) | -
Dipeptide transport via ABC system (ala-thr) | H2O [cytosol_0] + ATP [cytosol_0] + ala-L-Thr-L [extracellular_0] -> ADP [cytosol_0] + Phosphate [cytosol_0] + H+ [cytosol_0] + ala-L-Thr-L [cytosol_0] | several | 3.A.1.5.- | ((FNEF8-bin_7.genome.CDS.3328 or FNEF8-bin_7.genome.CDS.3456)) or ((FNEF8-bin_7.genome.CDS.2330)) or ((FNEF8-bin_7.genome.CDS.3327)) or ((FNEF8-bin_7.genome.CDS.3325 or FNEF8-bin_7.genome.CDS.3453)) | -
Dipeptide transport via ABC system (ala-glu) | H2O [cytosol_0] + ATP [cytosol_0] + ala-L-glu-L [extracellular_0] -> ADP [cytosol_0] + Phosphate [cytosol_0] + H+ [cytosol_0] + ala-L-glu-L [cytosol_0] | several | 3.A.1.5.- | ((FNEF8-bin_7.genome.CDS.3456 or FNEF8-bin_7.genome.CDS.3328)) or ((FNEF8-bin_7.genome.CDS.2330)) or ((FNEF8-bin_7.genome.CDS.3327)) or ((FNEF8-bin_7.genome.CDS.3325 or FNEF8-bin_7.genome.CDS.3453)) | -
Cob(1)alamin transport via ABC system | H2O [cytosol_0] + ATP [cytosol_0] + Cbl [extracellular_0] -> ADP [cytosol_0] + Phosphate [cytosol_0] + H+ [cytosol_0] + Cbl [cytosol_0] | several | 3.6.3.33 | (FNEF8-bin_7.genome.CDS.3659) and (FNEF8-bin_7.genome.CDS.3660) | -
H2Ot5 | H2O [cytosol_0] -> H2O [extracellular_0] | several | - | unknown gene | -
NAD(P) transhydrogenase | NADH [cytosol_0] + NADP [cytosol_0] + 2 H+ [extracellular_0] <-> NAD [cytosol_0] + NADPH [cytosol_0] + 2 H+ [cytosol_0] | several | 1.6.1.1 | (FNEF8-bin_7.genome.CDS.776 or FNEF8-bin_7.genome.CDS.777 or FNEF8-bin_7.genome.CDS.2828) and (FNEF8-bin_7.genome.CDS.2827) | -
nonpolar amino acid transporting ATPase | H2O [cytosol_0] + ATP [cytosol_0] + L-Leucine [extracellular_0] -> ADP [cytosol_0] + Phosphate [cytosol_0] + H+ [cytosol_0] + L-Leucine [cytosol_0] | several | 3.6.3.22 | ((FNEF8-bin_7.genome.CDS.3099)) or ((FNEF8-bin_7.genome.CDS.3097)) or ((FNEF8-bin_7.genome.CDS.3098)) or ((FNEF8-bin_7.genome.CDS.3096)) | -
oligopeptide transporting ATPase | H2O [cytosol_0] + ATP [cytosol_0] + Cys-Gly [extracellular_0] -> ADP [cytosol_0] + Phosphate [cytosol_0] + H+ [cytosol_0] + Cys-Gly [cytosol_0] | several | 3.6.3.23, 3.A.1.5.- | ((FNEF8-bin_7.genome.CDS.3328 or FNEF8-bin_7.genome.CDS.3456)) or ((FNEF8-bin_7.genome.CDS.2330)) or ((FNEF8-bin_7.genome.CDS.3327)) or ((FNEF8-bin_7.genome.CDS.3453 or FNEF8-bin_7.genome.CDS.3325)) | -
Ammonia transport via diffusion | NH3 [extracellular_0] <-> NH3 [cytosol_0] | several | - | FNEF8-bin_7.genome.CDS.3411 | -
nickel transport via ABC system | H2O [cytosol_0] + ATP [cytosol_0] + Ni2+ [extracellular_0] -> ADP [cytosol_0] + Phosphate [cytosol_0] + H+ [cytosol_0] + Ni2+ [cytosol_0] | several | 3.6.3.24, 7.2.2.i | FNEF8-bin_7.genome.CDS.2734 | -
oligopeptide transporting ATPase | H2O [cytosol_0] + ATP [cytosol_0] + Gly-Met [extracellular_0] -> ADP [cytosol_0] + Phosphate [cytosol_0] + H+ [cytosol_0] + Gly-Met [cytosol_0] | several | 3.6.3.23, 3.A.1.5.- | ((FNEF8-bin_7.genome.CDS.3456 or FNEF8-bin_7.genome.CDS.3328)) or ((FNEF8-bin_7.genome.CDS.2330)) or ((FNEF8-bin_7.genome.CDS.3327)) or ((FNEF8-bin_7.genome.CDS.3325 or FNEF8-bin_7.genome.CDS.3453)) | -
phosphate transporting ATPase | H2O [cytosol_0] + ATP [cytosol_0] + Phosphate [extracellular_0] <-> ADP [cytosol_0] + 2 Phosphate [cytosol_0] + H+ [cytosol_0] | several | 3.6.3.27, 3.A.1.7.-, 7.3.2.1 | (FNEF8-bin_7.genome.CDS.3706 or FNEF8-bin_7.genome.CDS.3922) and (FNEF8-bin_7.genome.CDS.3921 or FNEF8-bin_7.genome.CDS.3705) and (FNEF8-bin_7.genome.CDS.3704 or FNEF8-bin_7.genome.CDS.3357 or FNEF8-bin_7.genome.CDS.3920) and (FNEF8-bin_7.genome.CDS.3358 or FNEF8-bin_7.genome.CDS.3919) | -
cytochrome oxidase bo3 (ubiquinol-8: 2.5 protons) | 0.5 O2 [cytosol_0] + 2.5 H+ [cytosol_0] + Ubiquinol-8 [cytosol_0] -> H2O [cytosol_0] + 2.5 H+ [extracellular_0] + Ubiquinone-8 [cytosol_0] | several | - | ((FNEF8-bin_7.genome.CDS.2979) and (FNEF8-bin_7.genome.CDS.2980 or FNEF8-bin_7.genome.CDS.2488)) or ((FNEF8-bin_7.genome.CDS.3645) and (FNEF8-bin_7.genome.CDS.3644 or FNEF8-bin_7.genome.CDS.3278)) or ((FNEF8-bin_7.genome.CDS.2978)) | -
oligopeptide transporting ATPase | H2O [cytosol_0] + ATP [cytosol_0] + ala-L-asp-L [extracellular_0] -> ADP [cytosol_0] + Phosphate [cytosol_0] + H+ [cytosol_0] + ala-L-asp-L [cytosol_0] | several | 3.6.3.23, 3.A.1.5.- | ((FNEF8-bin_7.genome.CDS.3456 or FNEF8-bin_7.genome.CDS.3328)) or ((FNEF8-bin_7.genome.CDS.2330)) or ((FNEF8-bin_7.genome.CDS.3327)) or ((FNEF8-bin_7.genome.CDS.3325 or FNEF8-bin_7.genome.CDS.3453)) | -
ATP phosphohydrolase taurine importing | H2O [cytosol_0] + ATP [cytosol_0] + Taurine [extracellular_0] -> ADP [cytosol_0] + Phosphate [cytosol_0] + H+ [cytosol_0] + Taurine [cytosol_0] | several | 3.6.3.36, 3.A.1.17.- | FNEF8-bin_7.genome.CDS.2580 | -
Gly-Phe ABC transporters | H2O [cytosol_0] + ATP [cytosol_0] + Gly-Phe [extracellular_0] -> ADP [cytosol_0] + Phosphate [cytosol_0] + H+ [cytosol_0] + Gly-Phe [cytosol_0] | several | 3.A.1.5.- | ((FNEF8-bin_7.genome.CDS.3328 or FNEF8-bin_7.genome.CDS.3456)) or ((FNEF8-bin_7.genome.CDS.2330)) or ((FNEF8-bin_7.genome.CDS.3327)) or ((FNEF8-bin_7.genome.CDS.3325 or FNEF8-bin_7.genome.CDS.3453)) | -
spermidine transport via ABC system | H2O [cytosol_0] + ATP [cytosol_0] + Spermidine [extracellular_0] -> ADP [cytosol_0] + Phosphate [cytosol_0] + H+ [cytosol_0] + Spermidine [cytosol_0] | several | 3.6.3.31 | (FNEF8-bin_7.genome.CDS.3580) and (FNEF8-bin_7.genome.CDS.3581) and (FNEF8-bin_7.genome.CDS.3579) and (FNEF8-bin_7.genome.CDS.2754 or FNEF8-bin_7.genome.CDS.2171) and (FNEF8-bin_7.genome.CDS.2170 or FNEF8-bin_7.genome.CDS.2755) and (FNEF8-bin_7.genome.CDS.2756 or FNEF8-bin_7.genome.CDS.2169) and (FNEF8-bin_7.genome.CDS.3529 or FNEF8-bin_7.genome.CDS.1533) | -
Gly-Cys ABC transporters | H2O [cytosol_0] + ATP [cytosol_0] + Gly-Cys [extracellular_0] -> ADP [cytosol_0] + Phosphate [cytosol_0] + H+ [cytosol_0] + Gly-Cys [cytosol_0] | several | 3.A.1.5.- | ((FNEF8-bin_7.genome.CDS.3456 or FNEF8-bin_7.genome.CDS.3328)) or ((FNEF8-bin_7.genome.CDS.2330)) or ((FNEF8-bin_7.genome.CDS.3327)) or ((FNEF8-bin_7.genome.CDS.3325 or FNEF8-bin_7.genome.CDS.3453)) | -
putrescine transport via ABC system | H2O [cytosol_0] + ATP [cytosol_0] + Putrescine [extracellular_0] -> ADP [cytosol_0] + Phosphate [cytosol_0] + H+ [cytosol_0] + Putrescine [cytosol_0] | several | 3.6.3.31 | (FNEF8-bin_7.genome.CDS.3579) and (FNEF8-bin_7.genome.CDS.3581) and (FNEF8-bin_7.genome.CDS.2170 or FNEF8-bin_7.genome.CDS.2755) and (FNEF8-bin_7.genome.CDS.2754 or FNEF8-bin_7.genome.CDS.2171) and (FNEF8-bin_7.genome.CDS.3580) and (FNEF8-bin_7.genome.CDS.3529 or FNEF8-bin_7.genome.CDS.1533) and (FNEF8-bin_7.genome.CDS.2756 or FNEF8-bin_7.genome.CDS.2169) | -
NADH dehydrogenase (ubiquinone-8 & 3.5 protons) | NADH [cytosol_0] + 4.5 H+ [cytosol_0] + Ubiquinone-8 [cytosol_0] <-> NAD [cytosol_0] + 3.5 H+ [extracellular_0] + Ubiquinol-8 [cytosol_0] | several | 1.6.5.3 | (FNEF8-bin_7.genome.CDS.3286) and (FNEF8-bin_7.genome.CDS.3285) | -
oligopeptide transporting ATPase | H2O [cytosol_0] + ATP [cytosol_0] + Gly-Gln [extracellular_0] -> ADP [cytosol_0] + Phosphate [cytosol_0] + H+ [cytosol_0] + Gly-Gln [cytosol_0] | several | 3.6.3.23, 3.A.1.5.- | ((FNEF8-bin_7.genome.CDS.3328 or FNEF8-bin_7.genome.CDS.3456)) or ((FNEF8-bin_7.genome.CDS.2330)) or ((FNEF8-bin_7.genome.CDS.3327)) or ((FNEF8-bin_7.genome.CDS.3325 or FNEF8-bin_7.genome.CDS.3453)) | -
allantoin transport in via proton symport | H+ [extracellular_0] + Allantoin [extracellular_0] <-> H+ [cytosol_0] + Allantoin [cytosol_0] | several | - | FNEF8-bin_7.genome.CDS.3517 or FNEF8-bin_7.genome.CDS.3676 or FNEF8-bin_7.genome.CDS.3200 | -
ATP phosphohydrolase disaccharide importing | H2O [cytosol_0] + ATP [cytosol_0] + Amylotriose [extracellular_0] -> ADP [cytosol_0] + Phosphate [cytosol_0] + H+ [cytosol_0] + Amylotriose [cytosol_0] | several | 3.6.3.18 | (FNEF8-bin_7.genome.CDS.2323) and (FNEF8-bin_7.genome.CDS.3346) and (FNEF8-bin_7.genome.CDS.3367) | -
ATP phosphohydrolase vitamin B12 importing | H2O [cytosol_0] + ATP [cytosol_0] + Vitamin B12r [extracellular_0] -> ADP [cytosol_0] + Phosphate [cytosol_0] + H+ [cytosol_0] + Vitamin B12r [cytosol_0] | several | 3.6.3.33 | (FNEF8-bin_7.genome.CDS.3659) and (FNEF8-bin_7.genome.CDS.3660) | -
cytosine transport in via proton symport | H+ [extracellular_0] + Cytosine [extracellular_0] <-> H+ [cytosol_0] + Cytosine [cytosol_0] | several | - | FNEF8-bin_7.genome.CDS.3676 or FNEF8-bin_7.genome.CDS.3517 or FNEF8-bin_7.genome.CDS.3200 | -
Thiamine transporter | H+ [extracellular_0] + Thiamin [extracellular_0] <-> H+ [cytosol_0] + Thiamin [cytosol_0] | several | - | FNEF8-bin_7.genome.CDS.3200 or FNEF8-bin_7.genome.CDS.3517 or FNEF8-bin_7.genome.CDS.3676 | -
monosaccharide transporting ATPase | H2O [cytosol_0] + ATP [cytosol_0] + Thyminose [extracellular_0] -> ADP [cytosol_0] + Phosphate [cytosol_0] + H+ [cytosol_0] + Thyminose [cytosol_0] | several | 3.6.3.17 | FNEF8-bin_7.genome.CDS.3006 | -
Maltose-ABC transport | H2O [cytosol_0] + ATP [cytosol_0] + Maltose [extracellular_0] -> ADP [cytosol_0] + Phosphate [cytosol_0] + H+ [cytosol_0] + Maltose [cytosol_0] | several | 3.6.3.18, 3.6.3.19, 3.A.1.1.- | ((FNEF8-bin_7.genome.CDS.3346)) or ((FNEF8-bin_7.genome.CDS.3367) and (FNEF8-bin_7.genome.CDS.2323)) | -
Gly-Try ABC transporters | H2O [cytosol_0] + ATP [cytosol_0] + Gly-Tyr [extracellular_0] -> ADP [cytosol_0] + Phosphate [cytosol_0] + H+ [cytosol_0] + Gly-Tyr [cytosol_0] | several | 3.A.1.5.- | ((FNEF8-bin_7.genome.CDS.3328 or FNEF8-bin_7.genome.CDS.3456)) or ((FNEF8-bin_7.genome.CDS.2330)) or ((FNEF8-bin_7.genome.CDS.3327)) or ((FNEF8-bin_7.genome.CDS.3453 or FNEF8-bin_7.genome.CDS.3325)) | -
ATP phosphohydrolase ferric ion transporting | H2O [cytosol_0] + ATP [cytosol_0] + fe3 [extracellular_0] -> ADP [cytosol_0] + Phosphate [cytosol_0] + H+ [cytosol_0] + fe3 [cytosol_0] | several | 3.6.3.30, 7.2.2.e | unknown gene | -
manganese transport in via proton symport | Mn2+ [extracellular_0] + H+ [extracellular_0] -> Mn2+ [cytosol_0] + H+ [cytosol_0] | several | 2.A.55.-.- | FNEF8-bin_7.genome.CDS.2367 | -
cobalt transport in/out via permease (no H+) | Co2+ [cytosol_0] <-> Co2+ [extracellular_0] | several | - | FNEF8-bin_7.genome.CDS.2581 or FNEF8-bin_7.genome.CDS.2159 or FNEF8-bin_7.genome.CDS.3861 or FNEF8-bin_7.genome.CDS.2918 | -
oligopeptide transporting ATPase | H2O [cytosol_0] + ATP [cytosol_0] + Ala-Leu [extracellular_0] -> ADP [cytosol_0] + Phosphate [cytosol_0] + H+ [cytosol_0] + Ala-Leu [cytosol_0] | several | 3.6.3.23, 3.A.1.5.- | ((FNEF8-bin_7.genome.CDS.3456 or FNEF8-bin_7.genome.CDS.3328)) or ((FNEF8-bin_7.genome.CDS.2330)) or ((FNEF8-bin_7.genome.CDS.3327)) or ((FNEF8-bin_7.genome.CDS.3453 or FNEF8-bin_7.genome.CDS.3325)) | -
nitrate transporting ATPase | H2O [cytosol_0] + ATP [cytosol_0] + Nitrate [extracellular_0] -> ADP [cytosol_0] + Phosphate [cytosol_0] + H+ [cytosol_0] + Nitrate [cytosol_0] | several | 3.6.3.26, 7.3.2.e | FNEF8-bin_7.genome.CDS.2580 | -
oligopeptide transporting ATPase | H2O [cytosol_0] + ATP [cytosol_0] + gly-asp-L [extracellular_0] -> ADP [cytosol_0] + Phosphate [cytosol_0] + H+ [cytosol_0] + gly-asp-L [cytosol_0] | several | 3.6.3.23 | ((FNEF8-bin_7.genome.CDS.3328 or FNEF8-bin_7.genome.CDS.3456)) or ((FNEF8-bin_7.genome.CDS.2330)) or ((FNEF8-bin_7.genome.CDS.3327)) or ((FNEF8-bin_7.genome.CDS.3325 or FNEF8-bin_7.genome.CDS.3453)) | -
cytochrome oxidase bd (menaquinol-8: 2 protons) | 0.5 O2 [cytosol_0] + 2 H+ [cytosol_0] + Menaquinol 8 [cytosol_0] -> H2O [cytosol_0] + 2 H+ [extracellular_0] + Menaquinone 8 [cytosol_0] | several | - | ((FNEF8-bin_7.genome.CDS.3645)) or ((FNEF8-bin_7.genome.CDS.2488 or FNEF8-bin_7.genome.CDS.2980)) or ((FNEF8-bin_7.genome.CDS.3278 or FNEF8-bin_7.genome.CDS.3644)) or ((FNEF8-bin_7.genome.CDS.2979)) | -
Dipeptide transport via ABC system (gly-pro-L) | H2O [cytosol_0] + ATP [cytosol_0] + gly-pro-L [extracellular_0] -> ADP [cytosol_0] + Phosphate [cytosol_0] + H+ [cytosol_0] + gly-pro-L [cytosol_0] | several | 3.A.1.5.- | ((FNEF8-bin_7.genome.CDS.3456 or FNEF8-bin_7.genome.CDS.3328)) or ((FNEF8-bin_7.genome.CDS.2330)) or ((FNEF8-bin_7.genome.CDS.3327)) or ((FNEF8-bin_7.genome.CDS.3325 or FNEF8-bin_7.genome.CDS.3453)) | -
sulfate transport in via proton symport | Sulfate [extracellular_0] + H+ [extracellular_0] <-> Sulfate [cytosol_0] + H+ [cytosol_0] | several | 2.A.53.-.- | FNEF8-bin_7.genome.CDS.2131 or FNEF8-bin_7.genome.CDS.3833 or FNEF8-bin_7.genome.CDS.3300 or FNEF8-bin_7.genome.CDS.2946 | -
cytochrome-c oxidase (H+/e- = 2) | 0.5 O2 [cytosol_0] + 6 H+ [cytosol_0] + 2 Cytochrome c2+ [cytosol_0] <-> H2O [cytosol_0] + 4 H+ [extracellular_0] + 2 Cytochrome c3+ [cytosol_0] | several | 1.9.3.1 | (FNEF8-bin_7.genome.CDS.3650) and (FNEF8-bin_7.genome.CDS.3649 or FNEF8-bin_7.genome.CDS.3194) and (FNEF8-bin_7.genome.CDS.3642) | -
maltohexaose transport via ABC system | H2O [cytosol_0] + ATP [cytosol_0] + Maltohexaose [extracellular_0] -> ADP [cytosol_0] + Phosphate [cytosol_0] + H+ [cytosol_0] + Maltohexaose [cytosol_0] | several | - | ((FNEF8-bin_7.genome.CDS.2323)) or ((FNEF8-bin_7.genome.CDS.3346)) or ((FNEF8-bin_7.genome.CDS.3367)) | -
Gly-Leu ABC transporters | H2O [cytosol_0] + ATP [cytosol_0] + Gly-Leu [extracellular_0] -> ADP [cytosol_0] + Phosphate [cytosol_0] + H+ [cytosol_0] + Gly-Leu [cytosol_0] | several | 3.A.1.5.- | ((FNEF8-bin_7.genome.CDS.3328 or FNEF8-bin_7.genome.CDS.3456)) or ((FNEF8-bin_7.genome.CDS.2330)) or ((FNEF8-bin_7.genome.CDS.3327)) or ((FNEF8-bin_7.genome.CDS.3325 or FNEF8-bin_7.genome.CDS.3453)) | -
nonpolar amino acid transporting ATPase | H2O [cytosol_0] + ATP [cytosol_0] + L-Isoleucine [extracellular_0] -> ADP [cytosol_0] + Phosphate [cytosol_0] + H+ [cytosol_0] + L-Isoleucine [cytosol_0] | several | 3.6.3.22 | ((FNEF8-bin_7.genome.CDS.3099)) or ((FNEF8-bin_7.genome.CDS.3097)) or ((FNEF8-bin_7.genome.CDS.3098)) or ((FNEF8-bin_7.genome.CDS.3096)) | -
Biotin ABC transporter | H2O [cytosol_0] + ATP [cytosol_0] + BIOT [extracellular_0] -> ADP [cytosol_0] + Phosphate [cytosol_0] + H+ [cytosol_0] + BIOT [cytosol_0] | several | - | FNEF8-bin_7.genome.CDS.3671 or FNEF8-bin_7.genome.CDS.3512 | -
potassium transport out via proton antiport | H+ [extracellular_0] + K+ [cytosol_0] <-> H+ [cytosol_0] + K+ [extracellular_0] | several | 2.A.37.-.- | FNEF8-bin_7.genome.CDS.3699 or FNEF8-bin_7.genome.CDS.3427 or FNEF8-bin_7.genome.CDS.2712 or FNEF8-bin_7.genome.CDS.1645 or FNEF8-bin_7.genome.CDS.663 or FNEF8-bin_7.genome.CDS.1376 or FNEF8-bin_7.genome.CDS.1211 or FNEF8-bin_7.genome.CDS.3259 | -
O2 transport via diffusion | O2 [extracellular_0] <-> O2 [cytosol_0] | several | - | unknown gene | -
Vitamin ABC transport | H2O [cytosol_0] + ATP [cytosol_0] + Vitamin B12 [extracellular_0] -> ADP [cytosol_0] + Phosphate [cytosol_0] + H+ [cytosol_0] + Vitamin B12 [cytosol_0] | several | - | (FNEF8-bin_7.genome.CDS.3660) and (FNEF8-bin_7.genome.CDS.3659) | -
Dipeptide transport via ABC system (gly-glu) | H2O [cytosol_0] + ATP [cytosol_0] + gly-glu-L [extracellular_0] -> ADP [cytosol_0] + Phosphate [cytosol_0] + H+ [cytosol_0] + gly-glu-L [cytosol_0] | several | - | ((FNEF8-bin_7.genome.CDS.3456 or FNEF8-bin_7.genome.CDS.3328)) or ((FNEF8-bin_7.genome.CDS.2330)) or ((FNEF8-bin_7.genome.CDS.3327)) or ((FNEF8-bin_7.genome.CDS.3325 or FNEF8-bin_7.genome.CDS.3453)) | -
oligopeptide transporting ATPase | H2O [cytosol_0] + ATP [cytosol_0] + Ala-Gln [extracellular_0] -> ADP [cytosol_0] + Phosphate [cytosol_0] + H+ [cytosol_0] + Ala-Gln [cytosol_0] | several | 3.6.3.23, 3.A.1.5.- | ((FNEF8-bin_7.genome.CDS.3328 or FNEF8-bin_7.genome.CDS.3456)) or ((FNEF8-bin_7.genome.CDS.2330)) or ((FNEF8-bin_7.genome.CDS.3327)) or ((FNEF8-bin_7.genome.CDS.3453 or FNEF8-bin_7.genome.CDS.3325)) | -
Uracil permease | H+ [extracellular_0] + Uracil [extracellular_0] <-> H+ [cytosol_0] + Uracil [cytosol_0] | several | 2.A.40.-.- | FNEF8-bin_7.genome.CDS.3676 or FNEF8-bin_7.genome.CDS.3517 or FNEF8-bin_7.genome.CDS.3200 | -
Dipeptide transport via ABC system (met-ala) | H2O [cytosol_0] + ATP [cytosol_0] + met-L-ala-L [extracellular_0] -> ADP [cytosol_0] + Phosphate [cytosol_0] + H+ [cytosol_0] + met-L-ala-L [cytosol_0] | several | 3.A.1.5.- | ((FNEF8-bin_7.genome.CDS.3328 or FNEF8-bin_7.genome.CDS.3456)) or ((FNEF8-bin_7.genome.CDS.2330)) or ((FNEF8-bin_7.genome.CDS.3327)) or ((FNEF8-bin_7.genome.CDS.3453 or FNEF8-bin_7.genome.CDS.3325)) | -
nonpolar amino acid transporting ATPase | H2O [cytosol_0] + ATP [cytosol_0] + L-Valine [extracellular_0] -> ADP [cytosol_0] + Phosphate [cytosol_0] + H+ [cytosol_0] + L-Valine [cytosol_0] | several | 3.6.3.22 | ((FNEF8-bin_7.genome.CDS.3099)) or ((FNEF8-bin_7.genome.CDS.3097)) or ((FNEF8-bin_7.genome.CDS.3098)) or ((FNEF8-bin_7.genome.CDS.3096)) | -
Dipeptide transport via ABC system (gly-asn) | H2O [cytosol_0] + ATP [cytosol_0] + gly-asn-L [extracellular_0] -> ADP [cytosol_0] + Phosphate [cytosol_0] + H+ [cytosol_0] + gly-asn-L [cytosol_0] | several | 3.A.1.5.- | ((FNEF8-bin_7.genome.CDS.3328 or FNEF8-bin_7.genome.CDS.3456)) or ((FNEF8-bin_7.genome.CDS.2330)) or ((FNEF8-bin_7.genome.CDS.3327)) or ((FNEF8-bin_7.genome.CDS.3453 or FNEF8-bin_7.genome.CDS.3325)) | -
oligopeptide transporting ATPase | H2O [cytosol_0] + ATP [cytosol_0] + Ala-His [extracellular_0] -> ADP [cytosol_0] + Phosphate [cytosol_0] + H+ [cytosol_0] + Ala-His [cytosol_0] | several | 3.6.3.23, 3.A.1.5.- | ((FNEF8-bin_7.genome.CDS.3456 or FNEF8-bin_7.genome.CDS.3328)) or ((FNEF8-bin_7.genome.CDS.2330)) or ((FNEF8-bin_7.genome.CDS.3327)) or ((FNEF8-bin_7.genome.CDS.3325 or FNEF8-bin_7.genome.CDS.3453)) | -
CO2 transporter via diffusion | CO2 [extracellular_0] <-> CO2 [cytosol_0] | several | - | unknown gene | -
Mg2 importing ATPase | H2O [cytosol_0] + ATP [cytosol_0] + Mg [extracellular_0] -> ADP [cytosol_0] + Phosphate [cytosol_0] + H+ [cytosol_0] + Mg [cytosol_0] | several | 3.6.3.2, 7.2.2.m | unknown gene | -
magnesium transport in/out via permease (no H+) | Mg [cytosol_0] <-> Mg [extracellular_0] | several | 1.A.35.-.- | FNEF8-bin_7.genome.CDS.2581 or FNEF8-bin_7.genome.CDS.2159 or FNEF8-bin_7.genome.CDS.3861 or FNEF8-bin_7.genome.CDS.2918 | -
monosaccharide transporting ATPase | H2O [cytosol_0] + ATP [cytosol_0] + D-Ribose [extracellular_0] -> ADP [cytosol_0] + Phosphate [cytosol_0] + H+ [cytosol_0] + D-Ribose [cytosol_0] | several | 3.6.3.17 | FNEF8-bin_7.genome.CDS.3006 | -
D-ribose transport out via ABC system | H2O [cytosol_0] + ATP [cytosol_0] + D-Ribose [cytosol_0] -> ADP [cytosol_0] + Phosphate [cytosol_0] + H+ [cytosol_0] + D-Ribose [extracellular_0] | several | 3.A.1.2.- | FNEF8-bin_7.genome.CDS.3006 | -

Genes: FNEF8-bin_7.genome.CDS.2488, FNEF8-bin_7.genome.CDS.2980, FNEF8-bin_7.genome.CDS.3589, FNEF8-bin_7.genome.CDS.3456, FNEF8-bin_7.genome.CDS.3328, FNEF8-bin_7.genome.CDS.2330, FNEF8-bin_7.genome.CDS.3327, FNEF8-bin_7.genome.CDS.3453, FNEF8-bin_7.genome.CDS.3325, FNEF8-bin_7.genome.CDS.3659, FNEF8-bin_7.genome.CDS.3660, FNEF8-bin_7.genome.CDS.776, FNEF8-bin_7.genome.CDS.777, FNEF8-bin_7.genome.CDS.2828, FNEF8-bin_7.genome.CDS.2827, FNEF8-bin_7.genome.CDS.3099, FNEF8-bin_7.genome.CDS.3097, FNEF8-bin_7.genome.CDS.3098, FNEF8-bin_7.genome.CDS.3096, FNEF8-bin_7.genome.CDS.3411, FNEF8-bin_7.genome.CDS.2734, FNEF8-bin_7.genome.CDS.3706, FNEF8-bin_7.genome.CDS.3922, FNEF8-bin_7.genome.CDS.3921, FNEF8-bin_7.genome.CDS.3705, FNEF8-bin_7.genome.CDS.3704, FNEF8-bin_7.genome.CDS.3357, FNEF8-bin_7.genome.CDS.3920, FNEF8-bin_7.genome.CDS.3358, FNEF8-bin_7.genome.CDS.3919, FNEF8-bin_7.genome.CDS.2979, FNEF8-bin_7.genome.CDS.3645, FNEF8-bin_7.genome.CDS.3644, FNEF8-bin_7.genome.CDS.3278, FNEF8-bin_7.genome.CDS.2978, FNEF8-bin_7.genome.CDS.2580, FNEF8-bin_7.genome.CDS.3580, FNEF8-bin_7.genome.CDS.3581, FNEF8-bin_7.genome.CDS.3579, FNEF8-bin_7.genome.CDS.2754, FNEF8-bin_7.genome.CDS.2171, FNEF8-bin_7.genome.CDS.2170, FNEF8-bin_7.genome.CDS.2755, FNEF8-bin_7.genome.CDS.2756, FNEF8-bin_7.genome.CDS.2169, FNEF8-bin_7.genome.CDS.3529, FNEF8-bin_7.genome.CDS.1533, FNEF8-bin_7.genome.CDS.3286, FNEF8-bin_7.genome.CDS.3285, FNEF8-bin_7.genome.CDS.3517, FNEF8-bin_7.genome.CDS.3676, FNEF8-bin_7.genome.CDS.3200, FNEF8-bin_7.genome.CDS.2323, FNEF8-bin_7.genome.CDS.3346, FNEF8-bin_7.genome.CDS.3367, FNEF8-bin_7.genome.CDS.3006, FNEF8-bin_7.genome.CDS.2367, FNEF8-bin_7.genome.CDS.2581, FNEF8-bin_7.genome.CDS.2159, FNEF8-bin_7.genome.CDS.3861, FNEF8-bin_7.genome.CDS.2918, FNEF8-bin_7.genome.CDS.2131, FNEF8-bin_7.genome.CDS.3833, FNEF8-bin_7.genome.CDS.3300, FNEF8-bin_7.genome.CDS.2946, FNEF8-bin_7.genome.CDS.3650, FNEF8-bin_7.genome.CDS.3649, FNEF8-bin_7.genome.CDS.3194, FNEF8-bin_7.genome.CDS.3642, FNEF8-bin_7.genome.CDS.3671, FNEF8-bin_7.genome.CDS.3512, FNEF8-bin_7.genome.CDS.3699, FNEF8-bin_7.genome.CDS.3427, FNEF8-bin_7.genome.CDS.2712, FNEF8-bin_7.genome.CDS.1645, FNEF8-bin_7.genome.CDS.663, FNEF8-bin_7.genome.CDS.1376, FNEF8-bin_7.genome.CDS.1211, FNEF8-bin_7.genome.CDS.3259

Subsystem: Transport